One subsystem of AGORA2 Salmonella enterica subsp enterica serovar Enteritidis str 607308 19, a genome-scale metabolic model of Salmonella enterica subsp enterica serovar Enteritidis str 607308 19, version 2.01: 9 reactions and 10 genes.

- D-Galactonate => 2-Dehydro-3-deoxy-D-galactonate + Water in the cytosol. galactonate dehydratase (EC 4.2.1.6), encoded by SEEE0819_RS24970.
- 2-Dehydro-3-deoxy-D-galactonate + ATP => 2-Dehydro-3-deoxy-D-galactonate 6-phosphate + ADP + proton in the cytosol. 2-dehydro-3-deoxygalactonokinase (EC 2.7.1.58), encoded by SEEE0819_RS24960.
- 2-Dehydro-3-deoxy-D-galactonate 6-phosphate <=> Glyceraldehyde 3-phosphate + Pyruvate in the cytosol. 2-dehydro-3-deoxy-6-phosphogalactonate aldolase (EC 4.1.2.21), encoded by SEEE0819_RS24965.
- ATP + D-Galactose => ADP + D-galactopyranose 1-phosphate + proton in the cytosol. Galactokinase (EC 2.7.1.6), encoded by SEEE0819_RS43680.
- D-galactopyranose 1-phosphate + proton + UTP <=> Diphosphate + UDP-D-galactose(2-) in the cytosol. Galactose-1-Phosphate Uridylyltransferase (EC 2.7.7.10, 2.7.7.64), encoded by SEEE0819_RS43685.
- UDPglucose <=> UDP-D-galactose(2-) in the cytosol. UDPglucose 4-Epimerase (EC 5.1.3.2), encoded by SEEE0819_RS43690 or SEEE0819_RS28290.
- D-galactopyranose 1-phosphate + UDPglucose <=> D-Glucose 1-phosphate + UDP-D-galactose(2-) in the cytosol. UDPglucose-Hexose-1-Phosphate Uridylyltransferase (EC 2.7.7.12), no gene assigned.
- D-Glucose 1-phosphate + proton + UTP <=> Diphosphate + UDPglucose in the cytosol. UTP-Glucose-1-Phosphate Uridylyltransferase (EC 2.7.7.9), encoded by SEEE0819_RS34565 or SEEE0819_RS28245.
- Galactitol 1-phosphate + Nicotinamide adenine dinucleotide <=> proton + Nicotinamide adenine dinucleotide - reduced + D-Tagatose 6-phosphate in the cytosol. Galactitol-1-phosphate dehydrogenase (EC 1.1.1.251), encoded by SEEE0819_RS32220.

Genes: SEEE0819_RS24960, SEEE0819_RS24965, SEEE0819_RS24970, SEEE0819_RS43680, SEEE0819_RS43685, SEEE0819_RS34565, SEEE0819_RS28245, SEEE0819_RS32220, SEEE0819_RS43690, SEEE0819_RS28290

Subsystem: Galactose metabolism